One subsystem of Path2Models BMID000000140252, a genome-scale metabolic model of Syntrophobacter fumaroxidans (strain DSM 10017 / MPOB): 19 reactions and 18 genes.
The model assigns no subsystems; reactions are grouped by the KEGG pathway of their KEGG reaction, so a group may be only a fragment of its pathway. Arrows are two-way because the pipeline did not curate directions.

- H(+) + S-adenosyl-L-homocysteine + 2-Polyprenyl-6-methoxyphenol ⇌ S-adenosyl-L-methionine + 2-Polyprenyl-6-hydroxyphenol in the intracellular. S-adenosyl-L-methionine:3-polyprenylcatechol 1-O-methyltransferase (EC 2.1.1.222), encoded by Sfum_3425.
- H2O + NADP(+) + 2-Polyprenyl-6-hydroxyphenol ⇌ H(+) + dioxygen + 2-Polyprenylphenol + NADPH in the intracellular. 2-polyprenylphenol,NADPH:oxygen oxidoreductase (6-hydroxylating), encoded by Sfum_1817.
- H(+) + 4-Hydroxy-3-polyprenylbenzoate ⇌ CO(2) + 2-Polyprenylphenol in the intracellular. 4-hydroxy-3-polyprenylbenzoate carboxy-lyase (EC 4.1.1.-), encoded by Sfum_0287 or Sfum_3084.
- H(+) + 4-hydroxy-3-octaprenylbenzoate ⇌ CO(2) + 2-octaprenylphenol in the intracellular. 3-octaprenyl-4-hydroxybenzoate carboxy-lyase (EC 4.1.1.-), encoded by Sfum_0287 or Sfum_3084 or MetaCyc_GH6P_293_MONOMER or MetaCyc_GH6P_3137_MONOMER.
- 3-(all-trans-octaprenyl)benzene-1,2-diol + H2O + NADP(+) ⇌ H(+) + 2-octaprenylphenol + dioxygen + NADPH in the intracellular. R04987 (EC 1.14.13.-), encoded by Sfum_1817 or MetaCyc_GH6P_1853_MONOMER.
- 1,4-dihydroxy-2-naphthoate + all-trans-Octaprenyl diphosphate ⇌ diphosphate(3-) + CO(2) + 2-Demethylmenaquinone in the intracellular. all-trans-polyprenyl diphosphate:1,4-dihydroxy-2-naphthoate polyprenyltransferase (EC 2.5.1.74), encoded by Sfum_0412.
- H(+) + S-adenosyl-L-homocysteine + Menaquinone ⇌ S-adenosyl-L-methionine + 2-Demethylmenaquinone in the intracellular. S-adenosyl-L-methione:demethylmenaquinone methyltransferase (EC 2.1.1.163), encoded by Sfum_3273.
- H(+) + 2-methoxy-6-(all-trans-octaprenyl)phenol + S-adenosyl-L-homocysteine ⇌ S-adenosyl-L-methionine + 3-(all-trans-octaprenyl)benzene-1,2-diol in the intracellular. S-adenosyl-L-methionine:3-(all-trans-octaprenyl)benzene-1,2-diol 2-O-methyltransferase (EC 2.1.1.222, 2.1.1.64), encoded by Sfum_3425 or MetaCyc_GH6P_3479_MONOMER.
- S-adenosyl-L-homocysteine + Ubiquinone ⇌ S-adenosyl-L-methionine + 2-Polyprenyl-3-methyl-5-hydroxy-6-methoxy-1,4-benzoquinone in the intracellular. R08781 (EC 2.1.1.114, 2.1.1.64), encoded by Sfum_3425.
- H(+) + S-adenosyl-L-homocysteine + Ubiquinone-8 ⇌ S-adenosyl-L-methionine + 5-hydroxy-6-methoxy-3-methyl-2-octaprenyl-1,4-benzoquinone in the intracellular. R05614 (EC 2.1.1.64), encoded by Sfum_3425.
- H(+) + Phylloquinone + S-adenosyl-L-homocysteine ⇌ S-adenosyl-L-methionine + demethylphylloquinone in the intracellular. R06859 (EC 2.1.1.163), encoded by Sfum_3273.
- 1,4-dihydroxy-2-naphthoate + Phytyl diphosphate ⇌ diphosphate(3-) + CO(2) + demethylphylloquinone in the intracellular. R06858 (EC 2.5.1.-), encoded by Sfum_0412.
- H(+) + diphosphate(3-) + 4-Hydroxy-3-polyprenylbenzoate ⇌ 4-hydroxybenzoate + all-trans-Polyprenyl diphosphate in the intracellular. Polyisopentenylpyrolinate:4-hydroxybenzoate nonaprenyltransferase (EC 2.5.1.-, 2.5.1.39), encoded by Sfum_0288 or Sfum_2101.
- 4-hydroxybenzoate + all-trans-Octaprenyl diphosphate ⇌ diphosphate(3-) + 4-hydroxy-3-octaprenylbenzoate in the intracellular. all-trans-octaprenyl-diphosphate:4-hydroxybenzoate 3-octaprenyltransferase (EC 2.5.1.-, 2.5.1.39), encoded by Sfum_0288 or Sfum_2101 or MetaCyc_GH6P_139_MONOMER or MetaCyc_GH6P_2139_MONOMER.
- all-trans-Hexaprenyl diphosphate + 4-hydroxybenzoate ⇌ diphosphate(3-) + 3-hexaprenyl-4-hydroxybenzoate in the intracellular. R05616 (EC 2.5.1.-, 2.5.1.39), no gene assigned.
- H(+) + diphosphate(3-) + nonaprenyl-4-hydroxybenzoate ⇌ 4-hydroxybenzoate + Solanesyl diphosphate in the intracellular. solanesyl-diphosphate:4-hydroxybenzoate nonaprenyltransferase (EC 2.5.1.39), no gene assigned.
- S-adenosyl-L-homocysteine + 2-Polyprenyl-3-methyl-6-methoxy-1,4-benzoquinone ⇌ S-adenosyl-L-methionine + 2-Polyprenyl-6-methoxy-1,4-benzoquinone in the intracellular. R08774 (EC 2.1.1.201), encoded by Sfum_3273.
- H(+) + S-adenosyl-L-homocysteine + 2-Octaprenyl-3-methyl-6-methoxy-1,4-benzoquinone ⇌ S-adenosyl-L-methionine + 6-methoxy-2-octaprenyl-1,4-benzoquinone in the intracellular. methyltransferase (EC 2.1.1.163, 2.1.1.201), encoded by Sfum_3273.
- 2-oxoglutarate + L-tyrosine zwitterion ⇌ 3-(4-hydroxyphenyl)pyruvate + L-glutamate in the intracellular. L-tyrosine:2-oxoglutarate aminotransferase (EC 2.6.1.1, 2.6.1.5, 2.6.1.57, 2.6.1.9), encoded by Sfum_1171 or Sfum_1665 or Sfum_2015 or Sfum_2116.

Subsystem: Ubiquinone and other terpenoid-quinone biosynthesis